One subsystem of filtered-Reactions.tbl (DriesClose/Validation-PaRMMoSaHN), a genome-scale metabolic model of an organism or community that the file does not name: 20 reactions and 6 genes.

1. 2-phospho-D-glycerate hydro-lyase (phosphoenolpyruvate-forming), EC 4.2.1.11
   2-Phospho-D-glycerate <-> H2O + Phosphoenolpyruvate  (cytosol)
   Genes: NOEMGP_00515

2. ATP:pyruvate 2-O-phosphotransferase, EC 2.7.1.40
   H+ + ADP + Phosphoenolpyruvate -> Pyruvate + ATP  (cytosol)
   Genes: NOEMGP_21165

3. GTP:pyruvate 2-O-phosphotransferase, EC 2.7.1.40
   H+ + Phosphoenolpyruvate + GDP -> Pyruvate + GTP  (cytosol)
   Genes: NOEMGP_21165

4. CTP:pyruvate 2-O-phosphotransferase, EC 2.7.1.40
   H+ + Phosphoenolpyruvate + CDP -> Pyruvate + CTP  (cytosol)
   Genes: NOEMGP_21165

5. UTP:pyruvate 2-O-phosphotransferase, EC 2.7.1.40
   H+ + UDP + Phosphoenolpyruvate -> Pyruvate + UTP  (cytosol)
   Genes: NOEMGP_21165

6. ITP:pyruvate 2-O-phosphotransferase, EC 2.7.1.40
   H+ + Phosphoenolpyruvate + IDP -> Pyruvate + ITP  (cytosol)
   Genes: NOEMGP_21165

7. dATP:pyruvate 2-O-phosphotransferase, EC 2.7.1.40
   H+ + Phosphoenolpyruvate + dADP -> Pyruvate + dATP  (cytosol)
   Genes: NOEMGP_21165

8. dGTP:pyruvate 2-O-phosphotransferase, EC 2.7.1.40
   H+ + Phosphoenolpyruvate + dGDP -> Pyruvate + dGTP  (cytosol)
   Genes: NOEMGP_21165

9. NTP:pyruvate O2-phosphotransferase, EC 2.7.1.40
   H+ + Phosphoenolpyruvate + NDP -> Pyruvate + NTP  (cytosol)
   Genes: NOEMGP_21165

10. D-glucose-6-phosphate aldose-ketose-isomerase, EC 5.3.1.9
   D-glucose-6-phosphate <-> D-fructose-6-phosphate  (cytosol)
   Genes: NOEMGP_13320

11. beta-D-Glucose 6-phosphate ketol-isomerase, EC 5.3.1.9
   beta-D-Glucose 6-phosphate <-> D-fructose-6-phosphate  (cytosol)
   Genes: NOEMGP_13320

12. D-fructose-1,6-bisphosphate D-glyceraldehyde-3-phosphate-lyase (glycerone-phosphate-forming), EC 4.1.2.13, 4.1.2.7
   D-fructose-1,6-bisphosphate <-> Glycerone-phosphate + Glyceraldehyde3-phosphate  (cytosol)
   Genes: NOEMGP_08645

13. D-glyceraldehyde-3-phosphate aldose-ketose-isomerase, EC 5.3.1.1
   Glyceraldehyde3-phosphate <-> Glycerone-phosphate  (cytosol)
   Genes: NOEMGP_21560

14. Sedoheptulose 1,7-bisphosphate D-glyceraldehyde-3-phosphate-lyase, EC 4.1.2.13, 4.1.2.7
   Sedoheptulose 1,7-bisphosphate <-> Glycerone-phosphate + D-Erythrose4-phosphate  (cytosol)
   Genes: NOEMGP_08645

15. D-Fructose 1-phosphate D-glyceraldehyde-3-phosphate-lyase, EC 4.1.2.13, 4.1.2.7
   D-fructose-1-phosphate <-> Glycerone-phosphate + D-Glyceraldehyde  (cytosol)
   Genes: NOEMGP_08645

16. beta-D-fructose-1,6-bisphosphate D-glyceraldehyde-3-phosphate-lyase (glycerone-phosphate-forming), EC 4.1.2.13, 4.1.2.7
   1,6-di-O-phosphonato-beta-D-fructofuranose <-> Glycerone-phosphate + Glyceraldehyde3-phosphate  (cytosol)
   Genes: NOEMGP_08645

17. 2-Phospho-D-glycerate 2,3-phosphomutase, EC 5.4.2.12
   2-Phospho-D-glycerate <-> 3-Phosphoglycerate  (cytosol)
   Genes: NOEMGP_21575

18. alpha-D-Glucose 6-phosphate ketol-isomerase, EC 5.3.1.9
   D-glucose-6-phosphate <-> beta-D-Glucose 6-phosphate  (cytosol)
   Genes: NOEMGP_13320

19. 3-Phospho-D-erythronate hydro-lyase, EC 4.2.1.11
   3-Phospho-D-erythronate <-> H2O + Phosphoenol-4-deoxy-3-tetrulosonate  (cytosol)
   Genes: NOEMGP_00515

20. alpha-D-Glucose 6-phosphate ketol-isomerase, EC 5.3.1.9
   6-O-phosphonato-alpha-D-glucopyranose <-> 6-O-phosphonato-beta-D-fructofuranose  (cytosol)
   Genes: NOEMGP_13320

Genes: NOEMGP_21165, NOEMGP_00515, NOEMGP_13320, NOEMGP_21560, NOEMGP_08645, NOEMGP_21575

Subsystem: glycolysis V (Pyrococcus)